BiGGr 562_46745: genome-scale metabolic model of Escherichia coli (genome 562.46745)
A strain model in the BiGGr repository.

The model has 2731 reactions, 1942 metabolites and 1470 genes. Metabolites by compartment: cytosol 1133, periplasm 467, extracellular space 342.
The model file names no subsystems; reactions are grouped by the subsystem or pathway that their identifiers have in BiGG, VMH, KEGG or MetaCyc, so a group may be only a fragment of its pathway.

Subsystems (reactions, genes):
- Transport, Inner Membrane: 365, 279
- Extracellular exchange: 331, 0
- Transport, Outer Membrane Porin: 275, 8
- Glycerophospholipid Metabolism: 246, 26
- Alternate Carbon Metabolism: 233, 191
- Cofactor and Prosthetic Group Biosynthesis: 221, 187
- Nucleotide Salvage Pathway: 150, 102
- Cell Envelope Biosynthesis: 138, 54
- Inorganic Ion Transport and Metabolism: 118, 80
- Lipopolysaccharide Biosynthesis / Recycling: 72, 46
- Transport, Outer Membrane: 58, 27
- Oxidative Phosphorylation: 52, 107
- Membrane Lipid Metabolism: 43, 16
- Arginine and Proline Metabolism: 39, 40
- Murein Recycling: 38, 40
- Purine and Pyrimidine Biosynthesis: 29, 25
- Unassigned: 26, 38
- Tyrosine, Tryptophan, and Phenylalanine Metabolism: 24, 24
- Glycolysis/Gluconeogenesis: 23, 37
- Threonine and Lysine Metabolism: 20, 26
- Glycine and Serine Metabolism: 19, 21
- Methionine Metabolism: 19, 20
- Nitrogen Metabolism: 17, 18
- Reactions with no subsystem: 17, 31
- Valine, Leucine, and Isoleucine Metabolism: 16, 16
- Murein Biosynthesis: 15, 19
- Citric Acid Cycle: 14, 22
- Cysteine Metabolism: 14, 27
- Pentose Phosphate Pathway: 12, 13
- Pyruvate Metabolism: 10, 37
- Histidine Metabolism: 10, 9
- Alanine and Aspartate Metabolism: 9, 13
- Methylglyoxal Metabolism: 9, 12
- Folate Metabolism: 9, 10
- Anaplerotic Reactions: 8, 10
- Metabolite Repair: 8, 2
- Glutamate Metabolism: 6, 9
- Intracellular demand: 6, 0
- Glyoxylate Metabolism: 5, 4
- Biomass and maintenance functions: 4, 2
- tRNA Charging: 1, 1
- Vitamin B6 metabolism: 1, 1
- Lipopolysaccharide Biosynthesis Recycling: 1, 1

Biomass reaction Biomass reaction: 0.000223 (6R)-10-formyltetrahydrofolate(2-) [cytosol] + 2.6e-05 di-mu-sulfido-diiron(2+) [cytosol] + 0.000223 3-(all-trans-octaprenyl)benzene-1,2-diol [cytosol] + 0.00026 tetra-mu3-sulfido-tetrairon(2+) [cytosol] + 0.000223 Flavin adenine dinucleotide oxidized [cytosol] + 0.013894 Two disacharide linked murein units, pentapeptide crosslinked tetrapeptide (A2pm->D-ala) (middle of chain) [periplasm] + 0.075214 Phosphatidylethanolamine (dihexadec-9enoyl, n-C16:1) [periplasm] + 0.513689 L-alanine [cytosol] + 0.000223 (S)-S-adenosyl-L-methionine [cytosol] + 0.295792 L-argininium(1+) [cytosol] + 0.241055 L-asparagine [cytosol] + 0.241055 L-aspartate(1-) [cytosol] + 75.5522 ATP(4-) [cytosol] + 2e-06 biotinate [cytosol] + 0.005205 calcium(2+) [cytosol] + 0.005205 chloride [cytosol] + 0.000576 coenzyme A(4-) [cytosol] + 2.5e-05 cobalt(2+) [cytosol] + 0.133508 CTP(4-) [cytosol] + 0.000709 copper(2+) [cytosol] + 0.09158 L-cysteine zwitterion [cytosol] + 0.026166 dATP(4-) [cytosol] + 0.027017 dCTP(4-) [cytosol] + 0.027017 dGTP(4-) [cytosol] + 0.026166 dTTP(4-) [cytosol] + 0.006715 iron(2+) [cytosol] + 0.007808 iron(3+) [cytosol] + 0.26316 L-glutamine [cytosol] + 0.26316 L-glutamate(1-) [cytosol] + 0.612638 glycine [cytosol] + 0.215096 GTP(4-) [cytosol] + 70.0288 water [cytosol] + 0.094738 L-histidine zwitterion [cytosol] + 0.290529 L-isoleucine zwitterion [cytosol] + 0.195193 potassium(1+) [cytosol] + 0.019456 (KDO)2-lipid IVA(6-) [extracellular space] + 0.450531 L-leucine zwitterion [cytosol] + 0.343161 L-lysinium(1+) [cytosol] + 0.153686 L-methionine [cytosol] + 0.008675 magnesium(2+) [cytosol] + 0.000223 (6R)-5,10-methylenetetrahydrofolate(2-) [cytosol] + 0.000691 manganese(2+) [cytosol] + 7e-06 molybdate [cytosol] + 0.001831 NAD(1-) [cytosol] + 0.000447 NADP(3-) [cytosol] + 0.013013 ammonium [cytosol] + 0.000323 nickel(2+) [cytosol] + 0.063814 1,2-dihexadecanoyl-sn-glycero-3-phosphoethanolamine zwitterion [periplasm] + 0.185265 L-phenylalanine zwitterion [cytosol] + 0.000223 ferroheme b(2-) [cytosol] + 0.221055 L-proline [cytosol] + 0.000223 pyridoxal 5'-phosphate(2-) [cytosol] + 0.000223 riboflavin [cytosol] + 0.215792 L-serine [cytosol] + 0.000223 siroheme(8-) [cytosol] + 0.004338 sulfate [cytosol] + 9.8e-05 succinyl-CoA(5-) [cytosol] + 0.000223 (6S)-5,6,7,8-tetrahydrofolate(2-) [cytosol] + 0.000223 thiamine(1+) diphosphate(3-) [cytosol] + 0.253687 L-threonine zwitterion [cytosol] + 0.056843 L-tryptophan zwitterion [cytosol] + 0.137896 L-tyrosine [cytosol] + 5.5e-05 ditrans,polycis-undecaprenyl diphosphate(3-) [cytosol] + 0.144104 UTP(4-) [cytosol] + 0.423162 L-valine zwitterion [cytosol] + 0.000341 zinc(2+) [cytosol] => 75.3772 ADP(3-) [cytosol] + 75.3772 hydron [cytosol] + 75.3732 hydrogenphosphate [cytosol] + 0.773903 diphosphate(3-) [cytosol]

Biomass reaction Biomass reaction: 0.000223 (6R)-10-formyltetrahydrofolate(2-) [cytosol] + 0.000223 2-demethylmenaquinol-8 [cytosol] + 2.5e-05 di-mu-sulfido-diiron(2+) [cytosol] + 0.000248 tetra-mu3-sulfido-tetrairon(2+) [cytosol] + 0.000223 5-Methyltetrahydrofolate [cytosol] + 0.002944 Cardiolipin (tetrahexadecanoyl, n-C16:0) [periplasm] + 0.00229 Cardiolipin (tetrahexadec-9-enoyl, n-C16:1) [periplasm] + 0.00118 Cardiolipin (tetraoctadec-11-enoyl, n-C18:1) [periplasm] + 0.008151 Core oligosaccharide lipid A [extracellular space] + 0.000223 Flavin adenine dinucleotide oxidized [cytosol] + 0.154187 Glycogen [cytosol] + 3e-06 Lipoate (protein bound) [cytosol] + 7e-06 Molybdopterin cytosine dinucleotide [cytosol] + 7e-06 Molybdopterin guanine dinucleotide [cytosol] + 0.001345 Two linked disacharide tripeptide murein units (uncrosslinked, middle of chain) [periplasm] + 0.000605 Two disacharide linked murein units, tripeptide crosslinked tetrapeptide (A2pm->D-ala) (middle of chain) [periplasm] + 0.005381 Two linked disacharide tetrapeptide murein units (uncrosslinked, middle of chain) [periplasm] + 0.005448 Two disacharide linked murein units, tetrapeptide corsslinked tetrapeptide (A2pm->D-ala) (middle of chain) [periplasm] + 0.000673 Three disacharide linked murein units (tetrapeptide crosslinked tetrapeptide (A2pm->D-ala) & tetrapeptide corsslinked tetrapeptide (A2pm->D-ala)) (middle of chain) [periplasm] + 0.03435 Phosphatidylethanolamine (dihexadec-9enoyl, n-C16:1) [periplasm] + 0.017704 Phosphatidylethanolamine (dioctadec-11-enoyl, n-C18:1) [periplasm] + 0.010599 Phosphatidylglycerol (dihexadecanoyl, n-C16:0) [periplasm] + 0.008244 Phosphatidylglycerol (dihexadec-9-enoyl, n-C16:1) [periplasm] + 0.004249 Phosphatidylglycerol (dioctadec-11-enoyl, n-C18:1) [periplasm] + 0.000279 acetyl-CoA(4-) [cytosol] + 0.000223 cobamamide [cytosol] + 0.499149 L-alanine [cytosol] + 0.000223 (S)-S-adenosyl-L-methionine [cytosol] + 0.28742 L-argininium(1+) [cytosol] + 0.234232 L-asparagine [cytosol] + 0.234232 L-aspartate(1-) [cytosol] + 75.5522 ATP(4-) [cytosol] + 2e-06 biotinate [cytosol] + 0.004952 calcium(2+) [cytosol] + 0.000223 chorismate(2-) [cytosol] + 0.004952 chloride [cytosol] + 0.000168 coenzyme A(4-) [cytosol] + 2.4e-05 cobalt(2+) [cytosol] + 0.129799 CTP(4-) [cytosol] + 0.000674 copper(2+) [cytosol] + 0.088988 L-cysteine zwitterion [cytosol] + 0.024805 dATP(4-) [cytosol] + 0.025612 dCTP(4-) [cytosol] + 0.025612 dGTP(4-) [cytosol] + 0.024805 dTTP(4-) [cytosol] + 0.000223 enterobactin [cytosol] + 0.006388 iron(2+) [cytosol] + 0.007428 iron(3+) [cytosol] + 0.255712 L-glutamine [cytosol] + 0.255712 L-glutamate(1-) [cytosol] + 0.595297 glycine [cytosol] + 0.000223 glutathionate(1-) [cytosol] + 0.209121 GTP(4-) [cytosol] + 70.0288 water [cytosol] + 0.000223 ferroheme o(2-) [cytosol] + 0.092056 L-histidine zwitterion [cytosol] + 0.282306 L-isoleucine zwitterion [cytosol] + 0.18569 potassium(1+) [cytosol] + 0.437778 L-leucine zwitterion [cytosol] + 0.333448 L-lysinium(1+) [cytosol] + 3.1e-05 malonyl-CoA(5-) [cytosol] + 0.149336 L-methionine [cytosol] + 0.008253 magnesium(2+) [cytosol] + 0.000223 (6R)-5,10-methylenetetrahydrofolate(2-) [cytosol] + 0.000658 manganese(2+) [cytosol] + 7e-06 molybdate [cytosol] + 0.000223 menaquinol-8 [cytosol] + 0.001787 NAD(1-) [cytosol] + 4.5e-05 NADH(2-) [cytosol] + 0.000112 NADP(3-) [cytosol] + 0.000335 NADPH(4-) [cytosol] + 0.012379 ammonium [cytosol] + 0.000307 nickel(2+) [cytosol] + 0.044164 1,2-dihexadecanoyl-sn-glycero-3-phosphoethanolamine zwitterion [periplasm] + 0.180021 L-phenylalanine zwitterion [cytosol] + 0.000223 ferroheme b(2-) [cytosol] + 0.214798 L-proline [cytosol] + 0.03327 1,4-butanediammonium [cytosol] + 0.000223 pyridoxal 5'-phosphate(2-) [cytosol] + 0.000223 ubiquinol-8 [cytosol] + 0.000223 riboflavin [cytosol] + 0.209684 L-serine [cytosol] + 0.000223 siroheme(8-) [cytosol] + 0.004126 sulfate [cytosol] + 0.006744 spermidine(3+) [cytosol] + 9.8e-05 succinyl-CoA(5-) [cytosol] + 0.000223 (6S)-5,6,7,8-tetrahydrofolate(2-) [cytosol] + 0.000223 thiamine(1+) diphosphate(3-) [cytosol] + 0.246506 L-threonine zwitterion [cytosol] + 0.055234 L-tryptophan zwitterion [cytosol] + 0.133993 L-tyrosine [cytosol] + 5.5e-05 ditrans,polycis-undecaprenyl diphosphate(3-) [cytosol] + 0.140101 UTP(4-) [cytosol] + 0.411184 L-valine zwitterion [cytosol] + 0.000324 zinc(2+) [cytosol] => 75.3772 ADP(3-) [cytosol] + 75.3772 hydron [cytosol] + 75.3732 hydrogenphosphate [cytosol] + 0.749831 diphosphate(3-) [cytosol]